One subsystem of Acinetobacter_sp._ADP1_SEED_model (yw595/SEED), a genome-scale metabolic model of Acinetobacter baylyi ADP1: 8 reactions and 5 genes.

1. GTP 7,8-8,9-dihydrolase (pyrophosphate-forming), EC 3.5.4.25
   3 H2O + GTP → PPi + Formate + H+ + 2,5-Diamino-6-(5'-phosphoribosylamino)-4-pyrimidineone  (cytosol)
   Genes: peg.2946

2. 2,5-Diamino-6-hydroxy-4-(5-phosphoribosylamino)-pyrimidine, EC 3.5.4.26
   H2O + H+ + 2,5-Diamino-6-(5'-phosphoribosylamino)-4-pyrimidineone → NH3 + 5-Amino-6--5-phosphoribosylaminouracil  (cytosol)
   Genes: peg.520

3. 5-amino-6-(5-phosphoribitylamino)uracil:NADP+ 1'-oxidoreductase, EC 1.1.1.193
   NADP + 5-Amino-6--5-phosphoribitylaminouracil ⇌ NADPH + H+ + 5-Amino-6--5-phosphoribosylaminouracil  (cytosol)
   Genes: peg.520

4. 3,4-Dihydroxy-2-butanone 4-phosphate synthase, EC 4.1.99.12
   D-Ribulose5-phosphate → Formate + H+ + 3-4-dihydroxy-2-butanone4-phosphate  (cytosol)
   Genes: peg.2946

5. 6,7-Dimethyl-8-(1-D-ribityl)lumazine:6,7-dimethyl-8-(1-D-ribityl), EC 2.5.1.78
   4--1-D-Ribitylamino-5-aminouracil + 3-4-dihydroxy-2-butanone4-phosphate ⇌ 2 H2O + Phosphate + H+ + 6-7-Dimethyl-8--1-D-ribityllumazine  (cytosol)
   Genes: peg.3227

6. 6,7-Dimethyl-8-(1-D-ribityl)lumazine:6,7-dimethyl-8-(1-D-ribityl), EC 2.5.1.9
   2 6-7-Dimethyl-8--1-D-ribityllumazine → Riboflavin + 4--1-D-Ribitylamino-5-aminouracil  (cytosol)
   Genes: peg.522

7. ATP:riboflavin 5'-phosphotransferase, EC 2.7.1.26
   ATP + Riboflavin ⇌ ADP + FMN  (cytosol)
   Genes: peg.1088

8. ATP:FMN adenylyltransferase, EC 2.7.7.2
   ATP + FMN → PPi + FAD  (cytosol)
   Genes: peg.1088

Genes: peg.522, peg.2946, peg.3227, peg.520, peg.1088

Subsystem: Riboflavin, FMN and FAD metabolism